One subsystem of BiGGr 562_59170, a genome-scale metabolic model of Escherichia coli (genome 562.59170): 208 reactions and 197 genes.
The model file names no subsystems; reactions are grouped by the subsystem or pathway that their identifiers have in BiGG, VMH, KEGG or MetaCyc, so a group may be only a fragment of its pathway.

reaction | equation | compartment | EC | gene rule | PMID
phosphopentomutase | alpha-D-ribose 1-phosphate(2-) <-> D-ribofuranose 5-phosphate(2-) | cytosol | 5.4.2, 5.4.2.2, 5.4.2.7 | PCLCEADO_02209 | -
ribose 5-phosphate phosphatase | H2O + D-ribofuranose 5-phosphate(2-) -> phosphate + D-ribofuranose | cytosol | - | PCLCEADO_01355 or PCLCEADO_03940 or PCLCEADO_01504 or PCLCEADO_04288 or PCLCEADO_02892 | -
ribokinase | ATP(4-) + D-ribofuranose -> ADP(3-) + hydron + D-ribofuranose 5-phosphate(2-) | cytosol | 2.7.1.15 | PCLCEADO_02834 | -
Propionate kinase | ADP(3-) + propanoyl phosphate(2-) <-> ATP(4-) + propionate | cytosol | 2.7.2.15 | PCLCEADO_03469 | -
xylulokinase | ATP(4-) + D-xylulose -> ADP(3-) + hydron + D-xylulose 5-phosphate(2-) | cytosol | 2.7.1.17 | PCLCEADO_02127 or PCLCEADO_03033 | -
galactokinase | ATP(4-) + alpha-D-galactose <-> ADP(3-) + alpha-D-galactose 1-phosphate(2-) + hydron | cytosol | 2.7.1.6 | PCLCEADO_01423 | -
UDPglucose--hexose-1-phosphate uridylyltransferase | alpha-D-galactose 1-phosphate(2-) + UDP-alpha-D-glucose(2-) <-> D-glucopyranose 1-phosphate(2-) + UDP-alpha-D-galactose(2-) | cytosol | 2.7.7.12 | PCLCEADO_01422 | -
phosphoglucomutase | D-glucopyranose 1-phosphate(2-) <-> D-glucopyranose 6-phosphate(2-) | cytosol | 5.4.2.2, 5.4.2.5, 5.4.2.8 | PCLCEADO_03940 or PCLCEADO_01490 or PCLCEADO_00799 | -
alpha,alpha-trehalose-phosphate synthase (UDP-forming) | D-glucopyranose 6-phosphate(2-) + UDP-alpha-D-glucose(2-) -> hydron + alpha,alpha-trehalose 6-phosphate(2-) + UDP(3-) | cytosol | 2.4.1.15 | PCLCEADO_00276 | -
Cinnamate dioxygenase | trans-cinnamate + hydron + NADH(2-) + dioxygen -> (E)-3-[(5S,6R)-5,6-dihydroxycyclohexa-1,3-dienyl]acrylate + NAD(1-) | cytosol | 1.14.12.19 | PCLCEADO_04057 and PCLCEADO_04061 and PCLCEADO_04059 and PCLCEADO_04060 | -
2,3-dihydroxycinnamate dehydrogenase | (E)-3-[(5S,6R)-5,6-dihydroxycyclohexa-1,3-dienyl]acrylate + NAD(1-) -> trans-caffeate + hydron + NADH(2-) | cytosol | 1.3.1.87 | PCLCEADO_04058 | -
2,3-dihydroxycinnamate 1,2-dioxygenase | trans-caffeate + dioxygen -> hydron + 2-hydroxy-6-oxonona-2,4,7-trienedioate | cytosol | 1.13.11.16 | PCLCEADO_01857 | -
lacaldehyde reductase (S-propane-1,2-diol forming) | hydron + (S)-lactaldehyde + NADH(2-) <-> (S)-propane-1,2-diol + NAD(1-) | cytosol | 1.1.1.77 | PCLCEADO_03822 | -
aldehyde dehydrogenase (butanal, NAD) | butanal + H2O + NAD(1-) -> butyrate + 2 hydron + NADH(2-) | cytosol | - | - | -
Acetyl-CoA:butyrate-CoA transferase | acetyl-CoA(4-) + butyrate -> acetate + butyryl-CoA(4-) | cytosol | 2.8.3.8 | GAP | -
alcohol dehydrogenase (glycerol) | D-glyceraldehyde + hydron + NADH(2-) <-> glycerol + NAD(1-) | cytosol | 1.1.1.21, 1.1.1.72 | PCLCEADO_00665 or PCLCEADO_00959 | -
glycerol kinase | ATP(4-) + glycerol -> ADP(3-) + sn-glycerol 3-phosphate(2-) + hydron | cytosol | 2.7.1.30 | PCLCEADO_02661 | -
glycerol-3-phosphatase | sn-glycerol 3-phosphate(2-) + H2O -> glycerol + phosphate | cytosol | 3.1.3.2, 3.1.3.21 | PCLCEADO_01355 or PCLCEADO_01504 | -
Glycerol dehydrogenase | glycerol + NAD(1-) -> dihydroxyacetone + hydron + NADH(2-) | cytosol | 1.1.1.6 | PCLCEADO_02638 | -
Dihydroxyacetone phosphotransferase | dihydroxyacetone + phosphonatoenolpyruvate -> glycerone phosphate(2-) + pyruvate | cytosol | 2.7.1.121 | PCLCEADO_01003 and PCLCEADO_01005 and PCLCEADO_04179 and PCLCEADO_04180 and PCLCEADO_01004 | -
Rhamnulose-1-phosphate aldolase | L-rhamnulose 1-phosphate(2-) <-> glycerone phosphate(2-) + (S)-lactaldehyde | cytosol | 4.1.2.19 | PCLCEADO_02684 | -
Tagatose-bisphosphate aldolase | D-tagatofuranose 1,6-bisphosphate(4-) <-> glycerone phosphate(2-) + glyceraldehyde 3-phosphate(2-) | cytosol | 4.1.2.40 | (PCLCEADO_03455 and PCLCEADO_03448) or (PCLCEADO_04470 and PCLCEADO_04469) | -
glycerol-3-phosphate dehydrogenase (NADP) | sn-glycerol 3-phosphate(2-) + NADP(3-) <-> glycerone phosphate(2-) + hydron + NADPH(4-) | cytosol | 1.1.1.94 | PCLCEADO_02984 | -
L-fuculose 1-phosphate aldolase | L-fuculose 1-phosphate(2-) <-> glycerone phosphate(2-) + (S)-lactaldehyde | cytosol | 4.1.2.17 | PCLCEADO_03888 or PCLCEADO_03821 | -
alkaline phosphatase | glycerone phosphate(2-) + H2O -> dihydroxyacetone + phosphate | cytosol | 3.1.3, 3.1.3.1, 3.1.3.2 | PCLCEADO_03940 | -
lactaldehyde dehydrogenase | H2O + (S)-lactaldehyde + NAD(1-) -> 2 hydron + (S)-lactate + NADH(2-) | cytosol | 1.2.1.22 | PCLCEADO_00733 | -
sorbitol-6-phosphate dehydrogenase | NAD(1-) + D-glucitol 6-phosphate(2-) <-> beta-D-fructofuranose 6-phosphate(2-) + hydron + NADH(2-) | cytosol | 1.1.1.140 | PCLCEADO_03924 | -
mannose-6-phosphate isomerase | alpha-D-mannose 6-phosphate(2-) <-> beta-D-fructofuranose 6-phosphate(2-) | cytosol | 5.3.1.8 | PCLCEADO_00555 | -
mannitol-1-phosphate 5-dehydrogenase | D-mannitol 1-phosphate(2-) + NAD(1-) <-> beta-D-fructofuranose 6-phosphate(2-) + hydron + NADH(2-) | cytosol | 1.1.1.17 | PCLCEADO_02995 | -
D-fructose 6-phosphate phosphatase | beta-D-fructofuranose 6-phosphate(2-) + H2O -> beta-D-fructofuranose + phosphate | cytosol | - | PCLCEADO_01355 or PCLCEADO_02892 or PCLCEADO_03940 or PCLCEADO_04288 or PCLCEADO_02763 | -
xylose isomerase | D-glucopyranose <-> beta-D-fructofuranose | cytosol | 5.3.1.5 | PCLCEADO_03032 | -
hexokinase (D-fructose:ATP) | ATP(4-) + beta-D-fructofuranose -> ADP(3-) + beta-D-fructofuranose 6-phosphate(2-) + hydron | cytosol | 2.7.1.1, 2.7.1.4 | PCLCEADO_01818 | -
Allulose 6-phosphate epimerase | D-psicose 6-phosphate(2-) <-> beta-D-fructofuranose 6-phosphate(2-) | cytosol | 5.1.3, 5.1.3.- | GAP | -
Galactitol-1-phosphate dehydrogenase | galactitol 1-phosphate(2-) + NAD(1-) <-> hydron + NADH(2-) + D-tagatopyranose 1-phosphate(2-) | cytosol | 1.1.1.251, 1.1.1. | PCLCEADO_04474 | -
Mannonate oxidoreductase | D-mannonate + NAD(1-) <-> D-fructofuranuronate + hydron + NADH(2-) | cytosol | 1.1.1.57 | PCLCEADO_00590 | -
glucuronate isomerase (D-glucuronate) | D-glucopyranuronate <-> D-fructofuranuronate | cytosol | 5.3.1.12 | PCLCEADO_03494 | -
tagaturonate reductase | D-altronate + NAD(1-) <-> hydron + NADH(2-) + D-tagaturonate | cytosol | 1.1.1.58 | PCLCEADO_00620 | -
2-dehydro-L-gulonate reductase (NADH) | 2-dehydro-L-idonate + hydron + NADH(2-) -> L-idonate + NAD(1-) | cytosol | - | PCLCEADO_03044 | -
L-idonate 5-dehydrogenase | 5-dehydro-D-gluconate + hydron + NADH(2-) <-> L-idonate + NAD(1-) | cytosol | 1.1.1.264, 1.1.1.366 | GAP | -
2,3-dihydroxyphenylpropionate dehydrogenase | 3-(cis-5,6-dihydroxycyclohexa-1,3-dienyl)propanoate + NAD(1-) -> 3-(2,3-dihydroxyphenyl)propanoate + hydron + NADH(2-) | cytosol | 1.3.1.87 | PCLCEADO_04058 | -
2,3-dihydroxypheylpropionate 1,2-dioxygenase | 3-(2,3-dihydroxyphenyl)propanoate + dioxygen -> hydron + 2-hydroxy-6-oxonona-2,4-dienedioate | cytosol | 1.13.11.16 | PCLCEADO_01857 | -
2,5-diketo-D-gluconate reductase (NADPH) | 2,5-didehydro-D-gluconate + hydron + NADPH(4-) -> 5-dehydro-D-gluconate + NADP(3-) | cytosol | 1.1.1, 1.1.1.215 | PCLCEADO_03044 | -
5-keto-D-gluconate 5-reductase | D-gluconate + NAD(1-) <-> 5-dehydro-D-gluconate + hydron + NADH(2-) | cytosol | - | PCLCEADO_03780 | -
L-indonate 5-dehydrogenase (NADP) | 5-dehydro-D-gluconate + hydron + NADPH(4-) -> L-idonate + NADP(3-) | cytosol | 1.1.1.264 | GAP | -
aldehyde dehydrogenase (acetaldehyde, NADP) | acetaldehyde + H2O + NADP(3-) -> acetate + 2 hydron + NADPH(4-) | cytosol | 1.2.1.-, 1.2.1.4, 1.2.1.5 | PCLCEADO_03008 or PCLCEADO_03567 or PCLCEADO_03573 or PCLCEADO_01718 or PCLCEADO_02310 | -
2-dehydro-L-gulonate reductase (NADPH) | 2-dehydro-L-idonate + hydron + NADPH(4-) -> L-idonate + NADP(3-) | cytosol | - | PCLCEADO_03044 | -
gamma-glutamyl-gamma aminobutyric acid dehydrogenase | gamma-glutamyl-gamma-aminobutyraldehyde + H2O + NADP(3-) <-> 4-(L-gamma-glutamylamino)butanoate + 2 hydron + NADPH(4-) | cytosol | 1.2.1.- | PCLCEADO_00816 | -
gamma-glutamyl-gamma-aminobutyric acid hydrolase | 4-(L-gamma-glutamylamino)butanoate + H2O -> gamma-aminobutyric acid + L-glutamate(1-) | cytosol | 3.5.1.94 | PCLCEADO_00818 | -
gamma glutamyl putrescine synthase | ATP(4-) + L-glutamate(1-) + 1,4-butanediammonium -> ADP(3-) + gamma-L-glutamylputrescinium(1+) + hydron + phosphate | cytosol | 6.3.1.11 | PCLCEADO_00819 | -
gamma glutamyl putrescine oxidase | gamma-L-glutamylputrescinium(1+) + H2O + dioxygen -> gamma-glutamyl-gamma-aminobutyraldehyde + hydrogen peroxide + ammonium | cytosol | - | PCLCEADO_00815 | -
Hydroxypyruvate reductase (NADPH) | hydron + 3-hydroxypyruvate + NADPH(4-) -> D-glycerate + NADP(3-) | cytosol | 1.1.1, 1.1.1.79, 1.1.1.81 | PCLCEADO_01145 or PCLCEADO_03044 | -
aldehyde dehydrogenase (propanal, NADP) | H2O + NADP(3-) + propanal -> 2 hydron + NADPH(4-) + propionate | cytosol | - | PCLCEADO_03008 or PCLCEADO_02310 or PCLCEADO_03567 | -
3-keto-L-gulonate 6-phosphate decarboxylase | 3-dehydro-L-gulonate 6-phosphate + hydron -> CO2 + L-xylulose 5-phosphate(2-) | cytosol | 4.1.1.85 | PCLCEADO_02381 or PCLCEADO_03016 | -
L-xylulose 5-phosphate 3-epimerase | L-xylulose 5-phosphate(2-) -> L-ribulose 5-phosphate(2-) | cytosol | 5.-.-.-, 5.1.3.22 | PCLCEADO_02380 or PCLCEADO_03015 | -
L-ribulose-phosphate 4-epimerase | L-ribulose 5-phosphate(2-) <-> D-xylulose 5-phosphate(2-) | cytosol | 5.1.3.4 | PCLCEADO_02129 or PCLCEADO_02379 or PCLCEADO_03014 | -
2,3 dioxo-L-gulonate reductase | 2,3-diketogulonate + hydron + NADH(2-) -> 3-dehydro-L-gulonate + NAD(1-) | cytosol | 1.1.1.130 | PCLCEADO_03022 | -
3-keto-L-gulonate kinase | 3-dehydro-L-gulonate + ATP(4-) -> 3-dehydro-L-gulonate 6-phosphate + ADP(3-) + hydron | cytosol | 2.7.1.53 | PCLCEADO_03017 | -
2,5-diketo-D-gluconate reductase | 2,5-didehydro-D-gluconate + hydron + NADPH(4-) -> 2-dehydro-L-idonate + NADP(3-) | cytosol | - | PCLCEADO_03566 or PCLCEADO_01986 | -
2-Dehydro-L-gulonate reductase to gluconate (NADH) | 2-dehydro-L-idonate + hydron + NADH(2-) -> D-gluconate + NAD(1-) | cytosol | - | PCLCEADO_03044 | -
ureidoglycolate dehydrogenase | NAD(1-) + (-)-ureidoglycolate -> hydron + NADH(2-) + oxalurate | cytosol | 1.1.1.154, 1.1.1.350 | PCLCEADO_01696 | -
3-(3-hydroxy-phenyl)propionate hydroxylase | 3-(3-hydroxyphenyl)propanoate + hydron + NADH(2-) + dioxygen -> 3-(2,3-dihydroxyphenyl)propanoate + H2O + NAD(1-) | cytosol | 1.14.13.127 | PCLCEADO_01858 | -
malate decarboxylating oxidoreductase (decarboxylating) | (R)-malate(2-) + NAD(1-) -> CO2 + NADH(2-) + pyruvate | cytosol | 1.1.1.83 | PCLCEADO_00374 | -
Hydroxypyruvate reductase (NADH) | hydron + 3-hydroxypyruvate + NADH(2-) -> D-glycerate + NAD(1-) | cytosol | 1.1.1.26, 1.1.1.29, 1.1.1.81 | PCLCEADO_01145 or PCLCEADO_03044 | -
L-galactonate oxidoreductase | L-galactonate + NAD(1-) -> hydron + NADH(2-) + D-tagaturonate | cytosol | 1.1.1. | PCLCEADO_02234 | -
Phenylpropanoate Dioxygenase | hydron + NADH(2-) + dioxygen + 3-phenylpropionate -> 3-(cis-5,6-dihydroxycyclohexa-1,3-dienyl)propanoate + NAD(1-) | cytosol | 1.14.12.19 | PCLCEADO_04057 and PCLCEADO_04061 and PCLCEADO_04059 and PCLCEADO_04060 | -
aldehyde dehydrogenase (phenylacetaldehyde, NAD) | H2O + NAD(1-) + phenylacetaldehyde <-> 2 hydron + NADH(2-) + phenylacetate | cytosol | 1.2.1.39, 1.2.1.5 | PCLCEADO_00758 | -
3-hydroxycinnamate hydroxylase | trans-3-coumarate + hydron + NADH(2-) + dioxygen -> trans-caffeate + H2O + NAD(1-) | cytosol | 1.14.13.127 | PCLCEADO_01858 | -
7-?-hydroxysteroid dehydrogenase | Cholate c + NAD(1-) -> 3alpha,12alpha-dihydroxy-7-oxo-5beta-cholanate + hydron + NADH(2-) | cytosol | - | PCLCEADO_00549 | -
Propane-1,2-diol:NADP+ 1-oxidoreductase | hydron + (R)-lactaldehyde + NADPH(4-) -> (R)-propane-1,2-diol + NADP(3-) | cytosol | 1.1.1 | PCLCEADO_01878 | -
oxepin-CoA hydrolase/ 3-oxo-5,6-dehydrosuberyl-CoA semialdehyde dehydrogenase (NADP+) | 2-oxepin-2(3H)-ylideneacetyl-CoA(4-) + 2 H2O + NADP(3-) -> 3-oxo-5,6-dehydrosuberyl-CoA(5-) + 2 hydron + NADPH(4-) | cytosol | - | PCLCEADO_00756 | -
3-oxo-5,6-dehydrosuberyl-CoA thiolase | 3-oxo-5,6-dehydrosuberyl-CoA(5-) + coenzyme A(4-) -> 2,3-didehydroadipoyl-CoA(5-) + acetyl-CoA(4-) | cytosol | 2.3.1.223 | PCLCEADO_00746 and PCLCEADO_00749 | -
2,3-dehydroadipyl-CoA hydratase | 2,3-didehydroadipoyl-CoA(5-) + H2O <-> (3S)-hydroxyadipyl-CoA(5-) | cytosol | 4.2.1.17 | PCLCEADO_00750 | -
3-hydroxyadipyl-CoA dehydrogenase (NAD+) | (3S)-hydroxyadipyl-CoA(5-) + NAD(1-) <-> hydron + NADH(2-) + 3-oxoadipyl-CoA(5-) | cytosol | 1.1.1.157, 1.1.1.35 | PCLCEADO_00748 | -
Methylmalonyl-CoA decarboxylase | hydron + (S)-methylmalonyl-CoA(5-) -> CO2 + propionyl-CoA(4-) | cytosol | 4.1.1.41, 4.1.1.9 | PCLCEADO_03683 | -
Propanoyl-CoA: succinate CoA-transferase | propionyl-CoA(4-) + succinate(2-) -> propionate + succinyl-CoA(5-) | cytosol | 2.8.3.1 | PCLCEADO_03682 | -
acetate-CoA ligase (ADP-forming) | ATP(4-) + coenzyme A(4-) + propionate -> ADP(3-) + phosphate + propionyl-CoA(4-) | cytosol | 6.2.1.13 | PCLCEADO_02506 or PCLCEADO_01869 | -
Phosphate acetyltransferase | phosphate + propionyl-CoA(4-) -> coenzyme A(4-) + propanoyl phosphate(2-) | cytosol | 2.3.1.222, 2.3.1.8 | PCLCEADO_04284 | -
phenylacetate-CoA ligase | ATP(4-) + coenzyme A(4-) + phenylacetate -> adenosine 5'-monophosphate(2-) + phenylacetyl-CoA(4-) + diphosphate(3-) | cytosol | 6.2.1.30 | PCLCEADO_00745 | -
phenylacetyl-CoA thioesterase | H2O + phenylacetyl-CoA(4-) -> coenzyme A(4-) + hydron + phenylacetate | cytosol | - | PCLCEADO_00747 | -
maltose O-acetyltransferase | acetyl-CoA(4-) + maltose <-> 1-O-acetylmaltose + coenzyme A(4-) | cytosol | 2.3.1.79 | PCLCEADO_01752 | -
D-glucose O-acetyltransferase | acetyl-CoA(4-) + D-glucopyranose <-> 6-O-acetyl-beta-D-glucose + coenzyme A(4-) | cytosol | 2.3.1.79 | PCLCEADO_01752 | -
2-Oxobutanoate formate lyase | 2-oxobutanoate + coenzyme A(4-) -> formate + propionyl-CoA(4-) | cytosol | 2.3.1, 2.3.1.54 | (PCLCEADO_01275 and PCLCEADO_01274 and PCLCEADO_04019) or (PCLCEADO_01275 and PCLCEADO_01274) or (PCLCEADO_01275 and PCLCEADO_03470) | -
Formyl-CoA Transferase | formyl-CoA(4-) + oxalate(2-) <-> formate + oxalyl-CoA(5-) | cytosol | 2.8.3.16 | PCLCEADO_04220 | -
Oxalyl-CoA decarboxylase | hydron + oxalyl-CoA(5-) -> CO2 + formyl-CoA(4-) | cytosol | 4.1.1.8 | PCLCEADO_04221 | -
2-methylcitrate synthase | H2O + oxaloacetate(2-) + propionyl-CoA(4-) -> 2-methylcitrate(3-) + coenzyme A(4-) + hydron | cytosol | 2.3.3.5 | PCLCEADO_01871 | -
2-methylcitrate dehydratase | 2-methylcitrate(3-) -> (Z)-but-2-ene-1,2,3-tricarboxylate + H2O | cytosol | 4.2.1.79 | PCLCEADO_01870 | -
2-methylisocitrate dehydratase | (Z)-but-2-ene-1,2,3-tricarboxylate + H2O <-> (2S,3R)-3-hydroxybutane-1,2,3-tricarboxylate | cytosol | 4.2.1.99 | PCLCEADO_02075 | -
methylisocitrate lyase | (2S,3R)-3-hydroxybutane-1,2,3-tricarboxylate <-> pyruvate + succinate(2-) | cytosol | 4.1.3.30 | PCLCEADO_01872 | -
2-dehydro-3-deoxy-6-phosphogalactonate aldolase | 6-phosphonato-2-dehydro-3-deoxy-D-galactate(3-) <-> glyceraldehyde 3-phosphate(2-) + pyruvate | cytosol | 4.1.2.21, 4.1.2.55 | PCLCEADO_02896 | -
Glyceraldehyde-3-phosphate phosphatase | glyceraldehyde 3-phosphate(2-) + H2O -> D-glyceraldehyde + phosphate | cytosol | - | PCLCEADO_00439 | -
2-keto-3-deoxy-L-rhamnonate aldolase | 2-dehydro-3-deoxy-L-rhamnonate <-> (S)-lactaldehyde + pyruvate | cytosol | - | PCLCEADO_04330 | -
lacaldehyde reductase (S-propane-1,2-diol forming) | hydron + (S)-lactaldehyde + NADPH(4-) -> (S)-propane-1,2-diol + NADP(3-) | cytosol | - | PCLCEADO_01878 | -
1,3-propanediol dehydrogenase | 3-hydroxypropanal + hydron + NADPH(4-) <-> propane-1,3-diol + NADP(3-) | cytosol | - | PCLCEADO_03567 | -
acrylyl-CoA reductase | NADP(3-) + propionyl-CoA(4-) <-> hydron + NADPH(4-) + acryloyl-CoA(4-) | cytosol | 1.3.1.-, 1.3.1.84 | PCLCEADO_03339 | -
2,5-diketo-D-gluconate reductase (NADH) | 2,5-didehydro-D-gluconate + hydron + NADH(2-) -> 5-dehydro-D-gluconate + NAD(1-) | cytosol | - | PCLCEADO_03044 | -
5-dehydro-D-gluconate reductase | 5-dehydro-D-gluconate + hydron + NADPH(4-) -> D-gluconate + NADP(3-) | cytosol | 1.1.1, 1.1.1.69 | GAP | -
3-Hydroxypropanal Dehydrogenase | 3-hydroxypropanal + H2O + NAD(1-) -> 3-hydroxypropionate + 2 hydron + NADH(2-) | cytosol | - | PCLCEADO_00816 | -
2-Dehydro-L-gulonate reductase to gluconate (NADPH) | 2-dehydro-L-idonate + hydron + NADPH(4-) -> D-gluconate + NADP(3-) | cytosol | - | PCLCEADO_03044 | -
NADPH-dependent curcumin reductase | curcumin + hydron + NADPH(4-) -> dihydrocurcumin + NADP(3-) | cytosol | - | PCLCEADO_00698 | -
NADPH-dependent dihydrocurcumin reductase | dihydrocurcumin + hydron + NADPH(4-) -> NADP(3-) + tetrahydrocurcumin | cytosol | - | PCLCEADO_00698 | -
myo-Inositol:oxygen oxidoreductase | myo-inositol + dioxygen <-> D-glucopyranuronate + H2O + hydron | cytosol | 1.13.99.1 | PCLCEADO_03122 | -
ring 1,2-phenylacetyl-CoA epoxidase (NADPH) | hydron + NADPH(4-) + dioxygen + phenylacetyl-CoA(4-) -> H2O + NADP(3-) + 2-(1,2-epoxy-1,2-dihydrophenyl)acetyl-CoA(4-) | cytosol | - | PCLCEADO_00752 and PCLCEADO_00755 and PCLCEADO_00751 and PCLCEADO_00754 and PCLCEADO_00753 | -
ring 1,2-epoxyphenylacetyl-CoA isomerase (oxepin-CoA forming) | 2-(1,2-epoxy-1,2-dihydrophenyl)acetyl-CoA(4-) <-> 2-oxepin-2(3H)-ylideneacetyl-CoA(4-) | cytosol | - | PCLCEADO_00749 | -
3-sulfolactaldehyde reductase | hydron + NADH(2-) + 3-sulfolactaldehyde(1-) -> 3-sulfopropanediol(1-) + NAD(1-) | cytosol | - | GAP | -
2-dehydro-3-deoxy-D-arabinonate Aldolase | 2-dehydro-3-deoxy-D-arabinonate <-> (Z)-1,2-ethenediol + pyruvate | cytosol | - | GAP | -
Methylmalonyl-CoA mutase | succinyl-CoA(5-) -> (S)-methylmalonyl-CoA(5-) | cytosol | - | PCLCEADO_03685 | -
acetyl-CoA:acetoacetyl-CoA transferase | acetoacetate + acetyl-CoA(4-) -> acetoacetyl-CoA(4-) + acetate | cytosol | 2.8.3.8, 2.8.3.9 | PCLCEADO_00472 | -
Acetyl-CoA:hexanoate-CoA transferase | acetyl-CoA(4-) + hexanoate -> acetate + hexanoyl-CoA(4-) | cytosol | 2.8.3.8 | GAP | -
glucuronate isomerase (D-galacturonate) | aldehydo-D-galacturonate <-> D-tagaturonate | cytosol | 5.3.1.12 | PCLCEADO_03494 | -
2-hydroxy-6-ketonona-2,4-dienedioic acid hydrolase | H2O + 2-hydroxy-6-oxonona-2,4-dienedioate -> hydron + 2-oxopent-4-enoate + succinate(2-) | cytosol | 3.7.1.14 | PCLCEADO_01856 | -
2-oxopent-4-enoate hydratase | H2O + 2-oxopent-4-enoate -> (S)-4-hydroxy-2-oxopentanoate | cytosol | 4.2.1.80 | PCLCEADO_01855 | -
4-hydroxy-2-oxopentanoate aldolase | (S)-4-hydroxy-2-oxopentanoate -> acetaldehyde + pyruvate | cytosol | 4.1.2, 4.1.2.n4, 4.1.3.39 | PCLCEADO_01853 | -
2-hydroxy-6-ketononotrienedioate hydrolase | H2O + 2-hydroxy-6-oxonona-2,4,7-trienedioate -> fumarate(2-) + hydron + 2-oxopent-4-enoate | cytosol | 3.7.1.14 | PCLCEADO_01856 | -
trehalose-6-phosphate hydrolase | H2O + alpha,alpha-trehalose 6-phosphate(2-) -> D-glucopyranose 6-phosphate(2-) + D-glucopyranose | cytosol | 3.2.1.122, 3.2.1.93 | PCLCEADO_02333 | -
Fructoselysine phosphate deglycase | fructoselysine 6-phosphate(1-) + H2O <-> D-glucopyranose 6-phosphate(2-) + L-lysinium(1+) | cytosol | - | GAP | -
trehalose-phosphatase | H2O + alpha,alpha-trehalose 6-phosphate(2-) -> phosphate + alpha,alpha-trehalose | cytosol | 3.1.3.12 | PCLCEADO_00275 | -
alpha,alpha-trehalase | H2O + alpha,alpha-trehalose -> 2 D-glucopyranose | cytosol | 3.2.1.28 | PCLCEADO_03087 | -
UDPglucose 4-epimerase | UDP-alpha-D-glucose(2-) <-> UDP-alpha-D-galactose(2-) | cytosol | 5.1.3.2 | PCLCEADO_01421 | -
hexokinase (D-mannose:ATP) | ATP(4-) + D-mannopyranose -> ADP(3-) + hydron + alpha-D-mannose 6-phosphate(2-) | cytosol | 2.7.1.1, 2.7.1.7 | - | -
phosphomannomutase | alpha-D-mannose 1-phosphate(2-) <-> alpha-D-mannose 6-phosphate(2-) | cytosol | 5.4.2.8 | PCLCEADO_00114 | -
mannose 6-phosphate phosphatase | H2O + alpha-D-mannose 6-phosphate(2-) -> D-mannopyranose + phosphate | cytosol | - | PCLCEADO_01355 or PCLCEADO_00439 or PCLCEADO_02892 or PCLCEADO_02763 | -
L-ribulokinase (L-ribulose) | ATP(4-) + L-ribulose -> ADP(3-) + hydron + L-ribulose 5-phosphate(2-) | cytosol | 2.7.1.16 | PCLCEADO_02127 | -
2-dehydro-3-deoxygluconokinase | 2-dehydro-3-deoxy-D-gluconate + ATP(4-) -> 2-dehydro-3-deoxy-6-phosphonato-D-gluconate(3-) + ADP(3-) + hydron | cytosol | 2.7.1.178, 2.7.1.45 | PCLCEADO_03080 | -
fructose-1-phosphate kinase | ATP(4-) + beta-D-fructofuranose 1-phosphate(2-) -> ADP(3-) + beta-D-fructofuranose 1,6-bisphosphate(4-) + hydron | cytosol | 2.7.1.56 | PCLCEADO_04398 | -
L-fuculokinase | ATP(4-) + L-fuculose -> ADP(3-) + L-fuculose 1-phosphate(2-) + hydron | cytosol | 2.7.1.51 | PCLCEADO_03818 | -
N-acetyl-D-mannosamine kinase | N-acetyl-D-mannosamine + ATP(4-) -> N-acetyl-D-mannopyranosamine 6-phosphate(2-) + ADP(3-) + hydron | cytosol | 2.7.1.60 | PCLCEADO_03369 | -
N-acetylmannosamine 6-phosphate epimerase | N-acetyl-D-mannopyranosamine 6-phosphate(2-) <-> N-acetyl-D-glucosamine 6-phosphate(2-) | cytosol | 5.1.3.9 | PCLCEADO_03368 | -
N-acetylglucosamine-6-phosphate deacetylase | N-acetyl-D-glucosamine 6-phosphate(2-) + H2O -> acetate + alpha-D-glucosamine 6-phosphate(1-) | cytosol | 3.5.1.25 | PCLCEADO_01502 | -
glucosamine-6-phosphate deaminase | alpha-D-glucosamine 6-phosphate(1-) + H2O -> beta-D-fructofuranose 6-phosphate(2-) + ammonium | cytosol | 3.5.99.6 | PCLCEADO_01501 | -
2-dehydro-3-deoxygalactonokinase | 2-dehydro-3-deoxy-D-galactonate + ATP(4-) -> 6-phosphonato-2-dehydro-3-deoxy-D-galactate(3-) + ADP(3-) + hydron | cytosol | 2.7.1.178, 2.7.1.58 | PCLCEADO_02895 | -
ribose 1-phosphokinase | ATP(4-) + alpha-D-ribose 1-phosphate(2-) -> ADP(3-) + hydron + alpha-D-ribose 1,5-bisphosphate(4-) | cytosol | - | - | -
ribose-1,5-bisphosphokinase | ATP(4-) + alpha-D-ribose 1,5-bisphosphate(4-) -> ADP(3-) + 5-O-phosphonato-alpha-D-ribofuranosyl diphosphate(5-) | cytosol | 2.7.4.23 | PCLCEADO_02486 | -
rhamnulokinase | ATP(4-) + L-rhamnulose -> ADP(3-) + hydron + L-rhamnulose 1-phosphate(2-) | cytosol | 2.7.1.5 | PCLCEADO_02682 | -
L-xylulokinase | ATP(4-) + L-xylulose -> ADP(3-) + hydron + L-xylulose 5-phosphate(2-) | cytosol | 2.7.1.53 | PCLCEADO_02127 or PCLCEADO_03017 | -
?-D-ribose 1-methylphosphonate 5-triphosphate synthase | ATP(4-) + methylphosphonate(1-) -> adenine + alpha-D-ribose 1-methylphosphonate 5-triphosphate(5-) | cytosol | - | PCLCEADO_02484 and PCLCEADO_02480 and PCLCEADO_02481 and PCLCEADO_02479 | -
RPnTP hydrolase | H2O + alpha-D-ribose 1-methylphosphonate 5-triphosphate(5-) -> hydron + diphosphate(3-) + alpha-D-ribose 1-methylphosphonate 5-phosphate(3-) | cytosol | - | PCLCEADO_02485 | -
carbon-phosphorous lyase | alpha-D-ribose 1-methylphosphonate 5-phosphate(3-) -> methane + 5-phosphonato-alpha-D-ribose cyclic-1,2-phosphate(3-) | cytosol | - | PCLCEADO_02482 | -
5-phospho-?-D-ribosyl 1,2-cyclic phosphate phosphodiesterase | H2O + 5-phosphonato-alpha-D-ribose cyclic-1,2-phosphate(3-) -> hydron + alpha-D-ribose 1,5-bisphosphate(4-) | cytosol | - | PCLCEADO_02487 | -
Fructoselysine Kinase | ATP(4-) + fructosyllysine(1+) -> ADP(3-) + fructoselysine 6-phosphate(1-) + hydron | cytosol | - | GAP | -
Allose kinase | aldehydo-D-allose + ATP(4-) -> ADP(3-) + D-allose 6-phosphate(2-) + hydron | cytosol | 2.7.1.55 | GAP | -
Allose 6-phosphate isomerase | D-allose 6-phosphate(2-) <-> D-psicose 6-phosphate(2-) | cytosol | 5.3.1.6 | GAP | -
6-deoxy-6-sulfofructose kinase | ATP(4-) + 6-deoxy-6-sulfo-D-fructofuranose(1-) -> ADP(3-) + hydron + 6-deoxy-6-sulfo-D-fructofuranose 1-phosphate(3-) | cytosol | - | PCLCEADO_02714 | -
6-deoxy-6-sulfofructose-1-phosphate aldolase | 6-deoxy-6-sulfo-D-fructofuranose 1-phosphate(3-) -> glycerone phosphate(2-) + 3-sulfolactaldehyde(1-) | cytosol | - | GAP | -
arabinose-5-phosphate isomerase | D-ribulose 5-phosphate(2-) <-> aldehydo-D-arabinose 5-phosphate(2-) | cytosol | 5.3.1.13 | PCLCEADO_03388 or PCLCEADO_03921 | -
L-rhamnose isomerase | L-rhamnopyranose <-> L-rhamnulose | cytosol | 5.3.1.14 | PCLCEADO_02683 | -
L(+)-tartrate dehydratase | L-tartrate(2-) -> H2O + oxaloacetate(2-) | cytosol | 4.2.1.32 | PCLCEADO_03522 and PCLCEADO_03523 | -
D-mannonate hydrolyase | D-mannonate -> 2-dehydro-3-deoxy-D-gluconate + H2O | cytosol | 4.2.1.8 | PCLCEADO_02280 | -
altronate hydrolase | D-altronate -> 2-dehydro-3-deoxy-D-gluconate + H2O | cytosol | 4.2.1.7 | PCLCEADO_03495 | -
b-galactosidase | H2O + lactose -> alpha-D-galactose + D-glucopyranose | cytosol | 3.2.1.108, 3.2.1.23 | PCLCEADO_01861 | -
xylose isomerase | D-xylopyranose <-> D-xylulose | cytosol | 5.3.1.5 | PCLCEADO_03032 | -
Phosphoglycolate phosphatase | 2-phosphonatoglycolate(3-) + H2O -> glycolate + phosphate | cytosol | 3.1.3.18 | PCLCEADO_03226 | -
Glycolate oxidase | glycolate + ubiquinone-8 -> glyoxylate + ubiquinol-8 | cytosol | - | PCLCEADO_03604 and PCLCEADO_03605 and PCLCEADO_03606 | -
Glycolate oxidase | glycolate + menaquinone-8 -> glyoxylate + menaquinol-8 | cytosol | - | PCLCEADO_03604 and PCLCEADO_03605 and PCLCEADO_03606 | -
Glycolate oxidase | 2-demethylmenaquinone-8 + glycolate -> 2-demethylmenaquinol-8 + glyoxylate | cytosol | - | PCLCEADO_03604 and PCLCEADO_03605 and PCLCEADO_03606 | -
adenosine hydrolase | adenosine + H2O -> adenine + D-ribofuranose | cytosol | 3.2.2.1, 3.2.2.7, 3.2.2.8 | PCLCEADO_02160 | -
L-arabinose isomerase | aldehydo-L-arabinose <-> L-ribulose | cytosol | 5.3.1.4, 5.3.1.5 | PCLCEADO_02128 | -
L-fucose isomerase | alpha-L-fucose <-> L-fuculose | cytosol | 5.3.1.3 | PCLCEADO_03819 | -
2-O-alpha-mannosyl-6-phosphate-D-glycerate hydrolase | H2O + 2-O-(6-phospho-alpha-D-mannosyl)-D-glycerate -> D-glycerate + alpha-D-mannose 6-phosphate(2-) | cytosol | 3.2.1.170 | PCLCEADO_01449 | -
N-acetylmuramate 6-phosphate hydrolase | N-acetyl-beta-muramate 6-phosphate + H2O -> N-acetyl-D-glucosamine 6-phosphate(2-) + (R)-lactate | cytosol | 4.2.1.126 | PCLCEADO_04168 | -
Cytidine hydrolase | cytidine + H2O -> cytosine + D-ribofuranose | cytosol | 3.2.2.3, 3.2.2.8 | PCLCEADO_04404 or PCLCEADO_01524 or PCLCEADO_02160 | -
Taurine dioxygenase | 2-oxoglutarate(2-) + dioxygen + taurine -> ammonioacetaldehyde + CO2 + hydron + sulfite + succinate(2-) | cytosol | 1.14.11.17 | PCLCEADO_01840 | -
phosphopentomutase 2 (deoxyribose) | 2-deoxy-alpha-D-ribose 1-phosphate(2-) <-> 2-deoxy-D-ribofuranose 5-phosphate(2-) | cytosol | 5.4.2.7 | PCLCEADO_02209 | -
deoxyribose-phosphate aldolase | 2-deoxy-D-ribofuranose 5-phosphate(2-) -> acetaldehyde + glyceraldehyde 3-phosphate(2-) | cytosol | 4.1.2.4 | PCLCEADO_02211 | -
N-Acetylneuraminate lyase | N-acetyl-beta-neuraminate -> N-acetyl-D-mannosamine + pyruvate | cytosol | 4.1.3.3 | PCLCEADO_03366 | -
glucarate dehydratase | D-glucarate(2-) -> 5-dehydro-4-deoxy-D-glucarate(2-) + H2O | cytosol | 4.2.1.40 | PCLCEADO_03833 or PCLCEADO_03834 | -
5-dehydro-4-deoxyglucarate aldolase | 5-dehydro-4-deoxy-D-glucarate(2-) -> 2-hydroxy-3-oxopropanoate + pyruvate | cytosol | 4.1.2.20 | PCLCEADO_03461 | -
hydroxypyruvate isomerase | 3-hydroxypyruvate <-> 2-hydroxy-3-oxopropanoate | cytosol | 5.3.1.22 | PCLCEADO_01704 | -
Arbutin 6-phosphate glucohydrolase | arbutin 6-phosphate(2-) + H2O -> D-glucopyranose 6-phosphate(2-) + hydroquinone | cytosol | 3.2.1.86 | PCLCEADO_03700 or PCLCEADO_02869 or PCLCEADO_03913 | -
Phytase (periplasm) | 6 H2O + myo-inositol hexakisphosphate(12-) -> myo-inositol + 6 phosphate | periplasm | - | PCLCEADO_01195 | -
alpha,alpha-trehalase (periplasm) | H2O + alpha,alpha-trehalose -> 2 D-glucopyranose | periplasm | 3.2.1.28 | PCLCEADO_01006 | -
Lyxose isomerase | L-lyxopyranose -> L-xylulose | cytosol | 5.3.1.- | PCLCEADO_02683 | -
aldose-1-epimerase | beta-D-galactose -> alpha-D-galactose | periplasm | 5.1.3.3 | PCLCEADO_01424 | -
UDPgalactose pyrophosphohydrolase | H2O + UDP-alpha-D-galactose(2-) -> alpha-D-galactose 1-phosphate(2-) + 2 hydron + uridine 5'-monophosphate(2-) | periplasm | 3.6.1.45 | PCLCEADO_01731 | -
D-galactose 1-phosphatase | alpha-D-galactose 1-phosphate(2-) + H2O -> alpha-D-galactose + phosphate | periplasm | 3.1.3.94 | PCLCEADO_01175 | -
UDP-N-acetyl-D-glucosamine pyrophosphohydrolase (periplasm) | H2O + UDP-N-acetyl-alpha-D-glucosamine(2-) -> N-acetyl-alpha-D-glucosamine 1-phosphate(2-) + 2 hydron + uridine 5'-monophosphate(2-) | periplasm | 3.6.1.45 | PCLCEADO_01731 | -
N-acetyl-D-glucosamine 1-phosphatase (periplasm) | N-acetyl-alpha-D-glucosamine 1-phosphate(2-) + H2O -> N-acetyl-D-glucosamine + phosphate | periplasm | 3.1.3.10 | - | -
UDP-N-acetyl-D-galactosamine pyrophosphohydrolase (periplasm) | H2O + UDP-N-acetyl-alpha-D-galactosamine(2-) -> N-acetyl-alpha-D-galactosamine 1-phosphate(2-) + 2 hydron + uridine 5'-monophosphate(2-) | periplasm | 3.6.1.45 | PCLCEADO_01731 | -
N-acetyl-D-galactosamine 1-phosphatase (periplasm) | N-acetyl-alpha-D-galactosamine 1-phosphate(2-) + H2O -> N-acetyl-alpha-D-galactosamine + phosphate | periplasm | 3.1.3.10 | - | -
UDP-D-glucuronate pyrophosphohydrolase (periplasm) | H2O + UDP-alpha-D-glucuronate(3-) -> 1-phosphonato-alpha-D-glucuronate(3-) + 2 hydron + uridine 5'-monophosphate(2-) | periplasm | - | PCLCEADO_01731 | -
Glucuronate 1-phosphate phosphatase (periplasm) | 1-phosphonato-alpha-D-glucuronate(3-) + H2O -> D-glucopyranuronate + phosphate | periplasm | - | - | -
b-galactosidase | H2O + lactose -> alpha-D-galactose + D-glucopyranose | periplasm | 3.2.1.108, 3.2.1.23 | PCLCEADO_04433 | -
L-fucose isomerase | D-arabinopyranose <-> D-ribulose | cytosol | 5.3.1.3 | PCLCEADO_03819 | -
ribose 5-phosphate phosphatase | H2O + D-ribofuranose 5-phosphate(2-) -> phosphate + D-ribofuranose | periplasm | - | PCLCEADO_02520 or PCLCEADO_01828 | -
Uridine hydrolase | H2O + uridine -> D-ribofuranose + uracil | cytosol | 3.2.2.3 | PCLCEADO_04404 or PCLCEADO_01524 or PCLCEADO_02160 | -
galactarate dehydratase | galactarate(2-) -> 5-dehydro-4-deoxy-D-glucarate(2-) + H2O | cytosol | 4.2.1.42 | PCLCEADO_03459 | -
glycerol 2-phosphate phosphatase (periplasmic) | glycerol 2-phosphate(2-) + H2O -> glycerol + phosphate | periplasm | 3.1.3.19 | PCLCEADO_02520 or PCLCEADO_01828 | -
UDPglucose pyrophosphohydrolase | H2O + UDP-alpha-D-glucose(2-) -> D-glucopyranose 1-phosphate(2-) + 2 hydron + uridine 5'-monophosphate(2-) | periplasm | 3.6.1.45, 3.6.1.8, 3.6.1.9 | PCLCEADO_01731 | -
galactonate dehydratase | D-galactonate -> 2-dehydro-3-deoxy-D-galactonate + H2O | cytosol | 4.2.1.140, 4.2.1.6 | PCLCEADO_02897 | -
2-deoxyglucose-6-phosphatase | 2-deoxy-D-glucopyranose 6-phosphate(2-) + H2O -> 2-deoxy-D-glucopyranose + phosphate | cytosol | 3.1.3.68 | PCLCEADO_02763 or PCLCEADO_00439 or PCLCEADO_04288 or PCLCEADO_01764 | -
6-phospho-beta-glucosidase | 6-phosphonato-beta-D-glucosyl-(1->4)-D-glucose(2-) + H2O -> D-glucopyranose 6-phosphate(2-) + D-glucopyranose | cytosol | - | PCLCEADO_00432 or PCLCEADO_03913 or PCLCEADO_02869 | -
D(-)-tartrate dehydratase | D-tartrate(2-) -> H2O + oxaloacetate(2-) | cytosol | 4.2.1.81 | PCLCEADO_02458 | -
cyclic bis(3->5')diguanylate phosphodiesterase | c-di-GMP(2-) + H2O -> pGpG(3-) + hydron | cytosol | - | PCLCEADO_04097 or PCLCEADO_00654 or PCLCEADO_03081 or PCLCEADO_00831 or PCLCEADO_01892 | -
Phosphogluconate phosphatase | 6-phosphonatooxy-D-gluconate + H2O -> D-gluconate + phosphate | cytosol | - | PCLCEADO_02875 or PCLCEADO_03940 | -
glycerol-2-phosphate phosphatase | glycerol 2-phosphate(2-) + H2O -> glycerol + phosphate | cytosol | 3.1.3.19 | PCLCEADO_04066 | -
2-hydroxyethyldisulfide reductase | 2,2'-dithiodiethanol + 2 glutathionate(1-) -> glutathione disulfide(2-) + 2 mercaptoethanol | cytosol | - | PCLCEADO_03586 or PCLCEADO_04279 | -
phenylhydantoinase | D-5-phenylhydantoin + H2O -> N-carbamoyl-D-phenylglycine | cytosol | - | PCLCEADO_03728 | -
hydroxyphenylacetyl-CoA thioesterase | 3,4-dihydroxyphenylacetyl-CoA(4-) + H2O -> (3,4-dihydroxyphenyl)acetate + coenzyme A(4-) + hydron | cytosol | - | PCLCEADO_00747 | -
chito-oligosaccharide mono-deacetylase | diacetylchitobiose-6'-phosphate(2-) + H2O -> acetate + N'-monoacetylchitobiose-6'-phosphate(1-) | cytosol | - | PCLCEADO_00433 | -
monoacetylchitobiose-6-phosphate hydrolase | H2O + N'-monoacetylchitobiose-6'-phosphate(1-) -> N-acetyl-D-glucosamine 6-phosphate(2-) + 2-ammonio-2-deoxy-D-glucopyranose | cytosol | - | PCLCEADO_00432 | -
erythrose-4-phosphate phosphatase | D-erythrose 4-phosphate(2-) + H2O -> D-erythrose + phosphate | cytosol | - | PCLCEADO_01355 or PCLCEADO_04288 or PCLCEADO_03940 or PCLCEADO_02763 or PCLCEADO_00439 | -
Ribulose-5-Phosphate Phosphatase | H2O + D-ribulose 5-phosphate(2-) -> phosphate + D-ribulose | cytosol | - | PCLCEADO_04288 | -
3-phosphohydroxypyruvate phosphatase | 3-phosphonatooxypyruvate(3-) + H2O -> 3-hydroxypyruvate + phosphate | cytosol | - | PCLCEADO_00361 | -
D-fructose 1-phosphate phosphatase | beta-D-fructofuranose 1-phosphate(2-) + H2O -> beta-D-fructofuranose + phosphate | cytosol | - | PCLCEADO_03940 or PCLCEADO_04288 or PCLCEADO_01355 or PCLCEADO_02892 | -
fructoselysine 3-epimerase | psicosyllysine(1+) <-> fructosyllysine(1+) | cytosol | - | GAP | -
D-xylonate dehydratase | D-xylonate <-> 2-dehydro-3-deoxy-D-arabinonate + H2O | cytosol | - | GAP | -
L-rhamnonate dehydratase | L-rhamnonate <-> H2O + 2-dehydro-3-deoxy-L-rhamnonate | cytosol | - | GAP | -
sulfoquinovosidase | H2O + 3-(alpha-D-6-sulfoquinovosyl)-sn-glycerol(1-) -> glycerol + 6-sulfo-alpha-D-quinovose(1-) | cytosol | - | GAP | -
sulfoquinovose isomerase | 6-sulfo-alpha-D-quinovose(1-) -> 6-deoxy-6-sulfo-D-fructofuranose(1-) | cytosol | - | GAP | -

Genes: PCLCEADO_00555, PCLCEADO_02127, PCLCEADO_03033, PCLCEADO_02834, PCLCEADO_02661, PCLCEADO_02209, PCLCEADO_03388, PCLCEADO_03921, PCLCEADO_03604, PCLCEADO_03605, PCLCEADO_03606, PCLCEADO_01501, PCLCEADO_03008, PCLCEADO_03567, PCLCEADO_03573, PCLCEADO_01718, PCLCEADO_02310, PCLCEADO_02683, PCLCEADO_02129, PCLCEADO_02379, PCLCEADO_03014, PCLCEADO_03522, PCLCEADO_03523, PCLCEADO_03461, PCLCEADO_01422, PCLCEADO_02280, PCLCEADO_03495, PCLCEADO_03494, PCLCEADO_03080, PCLCEADO_03032, PCLCEADO_00114, PCLCEADO_01421, PCLCEADO_01861, PCLCEADO_02333, PCLCEADO_01355, PCLCEADO_01504, PCLCEADO_04057, PCLCEADO_04061, PCLCEADO_04059, PCLCEADO_04060, PCLCEADO_04058, PCLCEADO_01818, PCLCEADO_03822, PCLCEADO_00665, PCLCEADO_00959, PCLCEADO_02684, PCLCEADO_03924, PCLCEADO_04474, PCLCEADO_00472, PCLCEADO_03455, PCLCEADO_03448, PCLCEADO_04470, PCLCEADO_04469, PCLCEADO_00590, PCLCEADO_00620, PCLCEADO_03226, PCLCEADO_03044, PCLCEADO_01003, PCLCEADO_01005, PCLCEADO_04179, PCLCEADO_04180, PCLCEADO_01004, PCLCEADO_02896, PCLCEADO_02160, PCLCEADO_01145, PCLCEADO_01502, PCLCEADO_03940, PCLCEADO_01490, PCLCEADO_00799, PCLCEADO_04398, PCLCEADO_02381, PCLCEADO_03016, PCLCEADO_02380, PCLCEADO_03015, PCLCEADO_03022, PCLCEADO_00275, PCLCEADO_03566, PCLCEADO_01986, PCLCEADO_02128, PCLCEADO_02995, PCLCEADO_02984, PCLCEADO_03819, PCLCEADO_03818, PCLCEADO_03888, PCLCEADO_03821, PCLCEADO_02506, PCLCEADO_01869, PCLCEADO_01855, PCLCEADO_01853, PCLCEADO_01858, PCLCEADO_03682, PCLCEADO_02638, PCLCEADO_03369, PCLCEADO_01857, PCLCEADO_01872, PCLCEADO_01856, PCLCEADO_04284, PCLCEADO_01449, PCLCEADO_01696, PCLCEADO_03368, PCLCEADO_04168, PCLCEADO_04404, PCLCEADO_01524, PCLCEADO_01871, PCLCEADO_03469, PCLCEADO_01840, PCLCEADO_03366, PCLCEADO_03833, PCLCEADO_03834, PCLCEADO_00733, PCLCEADO_02895, PCLCEADO_03700, PCLCEADO_02869, PCLCEADO_03913, PCLCEADO_00745, PCLCEADO_01195, PCLCEADO_00276, PCLCEADO_02211, PCLCEADO_03087, PCLCEADO_01006, PCLCEADO_01752, PCLCEADO_00374, PCLCEADO_00818, PCLCEADO_00816, PCLCEADO_01424, PCLCEADO_01731, PCLCEADO_04433, PCLCEADO_02520, PCLCEADO_01828, PCLCEADO_02486, PCLCEADO_00819, PCLCEADO_00439, PCLCEADO_02892, PCLCEADO_02763, PCLCEADO_03017, PCLCEADO_04288, PCLCEADO_01175, PCLCEADO_01878, PCLCEADO_02682, PCLCEADO_03459, PCLCEADO_03683, PCLCEADO_01870, PCLCEADO_01423, PCLCEADO_02897, PCLCEADO_00815, PCLCEADO_01704, PCLCEADO_01764, PCLCEADO_02075, PCLCEADO_01275, PCLCEADO_01274, PCLCEADO_04019, PCLCEADO_03470, PCLCEADO_00432, PCLCEADO_02458, PCLCEADO_04221, PCLCEADO_02234, PCLCEADO_04097, PCLCEADO_00654, PCLCEADO_03081, PCLCEADO_00831, PCLCEADO_01892, PCLCEADO_00749, PCLCEADO_00756, PCLCEADO_00750, PCLCEADO_00758, PCLCEADO_03685, PCLCEADO_02875, PCLCEADO_04066, PCLCEADO_03586, PCLCEADO_04279, PCLCEADO_00549, PCLCEADO_03728, PCLCEADO_00747, PCLCEADO_03339, PCLCEADO_00433, PCLCEADO_00698, PCLCEADO_04330, PCLCEADO_03780, PCLCEADO_02482, PCLCEADO_03122, PCLCEADO_00361, PCLCEADO_02484, PCLCEADO_02480, PCLCEADO_02481, PCLCEADO_02479, PCLCEADO_02485, PCLCEADO_02487, PCLCEADO_04220, PCLCEADO_00752, PCLCEADO_00755, PCLCEADO_00751, PCLCEADO_00754, PCLCEADO_00753, PCLCEADO_00746, PCLCEADO_00748, GAP, PCLCEADO_02714

Subsystem: Alternate Carbon Metabolism